Benzoate degradation - Paenibacillus sp. YPG26
KEGG pathway payg00362
Organism: Paenibacillus sp. YPG26 (Prokaryotes > Bacteria > Bacilli > Paenibacillus)
The steps and any description are KEGG's general ones. This genome's genes are matched to them by orthology.
Only part of this genome's gene assignments is listed here.
Class: Metabolism > Xenobiotics biodegradation and metabolism

## Reactions
* Catechol => 2-Hydroxymuconate semialdehyde. Catechol + Oxygen <=> 2-Hydroxymuconate semialdehyde (R00816, EC 1.13.11.2). Catalysed by catechol 2,3-dioxygenase: LDO05_15615.
* 4-Hydroxy-2-oxopentanoate => Acetaldehyde + Pyruvate. Acetaldehyde + Pyruvate <=> 4-Hydroxy-2-oxopentanoate (R00750, EC 4.1.3.39). Catalysed by 4-hydroxy 2-oxovalerate aldolase: LDO05_05045.
* 3-Sulfocatechol => 2-Hydroxymuconate. 3-Sulfocatechol + Oxygen + H2O <=> 2-Hydroxymuconate + Sulfite (R07795, EC 1.13.11.2). Catalysed by catechol 2,3-dioxygenase: LDO05_15615.
